AGORA2 Klebsiella pneumoniae 646 1568: Fatty acid oxidation
Organism: Klebsiella pneumoniae 646 1568
20 reactions and 33 genes.
Reactions are grouped by the subsystem they have in other AGORA2 strains.

1. acetyl-CoA C-acyltransferase (butanoyl-CoA) (r) (ACACT2r), EC 2.3.1.16
   Acetyl-CoA + Butanoyl-CoA <-> 3-Oxohexanoyl-CoA + Coenzyme A  (cytoplasm)
   Genes: J054_RS00790 or J054_RS13690 or J054_RS07600 or J054_RS11085 or J054_RS20925 or WP_004151639.1 or WP_004152058.1 or J054_RS15620 or J054_RS07600 or WP_004151578.1 or J054_RS13690 or WP_004151182.1 or J054_RS00790 or J054_RS11085 or WP_002913358.1 or J054_RS20925 or WP_004151558.1 or WP_002916052.1

2. acetyl-CoA C-acyltransferase (hexanoyl-CoA) (r) (ACACT3r), EC 2.3.1.16
   Acetyl-CoA + Hexanoyl-CoA (n-C6:0CoA) <-> 3-Oxooctanoyl-CoA + Coenzyme A  (cytoplasm)
   Genes: J054_RS00790 or J054_RS13690 or J054_RS20925 or J054_RS11085 or J054_RS07600 or WP_004151639.1

3. acetyl-CoA C-acyltransferase (octanoyl-CoA) (r) (ACACT4r), EC 2.3.1.16
   Acetyl-CoA + Octanoyl-CoA (n-C8:0CoA) <-> 3-Oxodecanoyl-CoA + Coenzyme A  (cytoplasm)
   Genes: J054_RS00790 or J054_RS13690 or J054_RS07600 or J054_RS11085 or J054_RS20925 or WP_004151639.1

4. acetyl-CoA C-acyltransferase (decanoyl-CoA) (r) (ACACT5r), EC 2.3.1.16
   Acetyl-CoA + Decanoyl-CoA (n-C10:0CoA) <-> 3-Oxododecanoyl-CoA + Coenzyme A  (cytoplasm)
   Genes: J054_RS00790 or J054_RS13690 or J054_RS11085 or J054_RS20925 or J054_RS07600 or WP_004151639.1

5. acetyl-CoA C-acyltransferase (dodecanoyl-CoA) (r) (ACACT6r), EC 2.3.1.16
   Acetyl-CoA + Dodecanoyl-CoA (n-C12:0CoA) <-> 3-Oxotetradecanoyl-CoA + Coenzyme A  (cytoplasm)
   Genes: J054_RS11085 or J054_RS20925 or J054_RS07600 or WP_004151639.1 or J054_RS00790 or J054_RS13690

6. acetyl-CoA C-acyltransferase (tetradecanoyl-CoA) (r) (ACACT7r), EC 2.3.1.16
   Acetyl-CoA + Tetradecanoyl-CoA (n-C14:0CoA) <-> 3-oxopalmitoyl-CoA(4-) + Coenzyme A  (cytoplasm)
   Genes: WP_004151639.1 or J054_RS11085 or J054_RS20925 or J054_RS07600 or J054_RS00790 or J054_RS13690

7. O-Acylcarnitine acylhydrolase (ACAH)
   Water + O-Acylcarnitine <-> R total + L-Carnitine + proton  (cytoplasm)
   Genes: J054_RS17075 or WP_002895166.1 or WP_002886900.1

8. Acylcoa Hydrolase, Cis, Cis-11, 14-Eicosadienoyl Coenzyme A (CE4843HYDc)
   cis,cis-11,14-eicosadienoyl-CoA + Water -> Coenzyme A + Cis,Cis-11,14-Eicosadienoic Acid + proton  (cytoplasm)
   Genes: J054_RS01925 or WP_004151123.1

9. (13Z,16Z)-Docosadi-13,16-enoyl-CoA hydrolase (DCOAH)
   (13Z,16Z)-Docosadi-13,16-enoyl-CoA + Water <-> Coenzyme A + 13,16-Docosadienoic acid + 2 proton  (cytoplasm)
   Genes: J054_RS01925 or WP_004151123.1

10. fatty-acyl-ACP hydrolase (FA80ACPHi), EC 3.1.2.21
   Water + Octanoyl-ACP (n-C8:0ACP) -> acyl carrier protein + proton + octanoate (n-C8:0)  (cytoplasm)
   Genes: J054_RS01925 or WP_004151123.1

11. Acetyl Coenzyme A Acp Transacylase (ACOATA), EC 2.3.1.38
   acyl carrier protein + Acetyl-CoA <-> Acetyl-ACP + Coenzyme A  (cytoplasm)
   Genes: (J054_RS10480 or J054_RS04095) and J054_RS04075

12. fatty-acyl-ACP hydrolase (FAACPH)
   Decanoyl-ACP (n-C10:0ACP) + Water <-> acyl carrier protein + caprate + proton  (cytoplasm)
   Genes: WP_004151123.1 or J054_RS01925

13. Malonyl Coenzyme A-Acp Transacylase (MCOATA), EC 2.3.1.85
   acyl carrier protein + Malonyl-CoA <-> Coenzyme A + Malonyl-[acyl-carrier protein]  (cytoplasm)
   Genes: WP_002899289.1 or J054_RS04080 or J054_RS20505

14. (3S)-3-Hydroxyacyl-CoA:NAD+ oxidoreductase (HACLCOAOR)
   (S)-3-Hydroxyacyl-CoA + Nicotinamide adenine dinucleotide <-> 3-Oxoacyl-CoA + proton + Nicotinamide adenine dinucleotide - reduced  (cytoplasm)
   Genes: J054_RS20920 or J054_RS00795 or WP_071526697.1 or J054_RS11090

15. (S)-3-Hydroxybutanoyl-CoA:NADP+ oxidoreductase (HBCOAOR)
   3-Hydroxybutanoyl-CoA + Nicotinamide adenine dinucleotide phosphate <-> Acetoacetyl-CoA + 2 proton + Nicotinamide adenine dinucleotide phosphate - reduced  (cytoplasm)
   Genes: J054_RS20920 or WP_004151181.1

16. Palmitoyl Coenzyme A Hydrolase (HMR_0366), EC 3.1.2.2
   clupanodonyl CoA + Water -> clupanodonic acid + Coenzyme A + proton  (cytoplasm)
   Genes: J054_RS01925 or WP_004151123.1

17. Palmitoyl Coenzyme A Hydrolase (HMR_0382), EC 3.1.2.2
   11Z,14Z,17Z-Eicosatrienoyl Coenzyme A + Water -> 11,14,17-Eicosatrienoic acid + Coenzyme A + proton  (cytoplasm)
   Genes: WP_004151123.1 or J054_RS01925

18. Palmitoyl Coenzyme A Hydrolase (HMR_0414), EC 3.1.2.2
   adrenyl coenzyme A + Water -> adrenic acid + Coenzyme A + proton  (cytoplasm)
   Genes: J054_RS01925 or WP_004151123.1

19. (9S,10S)-10-hydroxy-9-(phosphonooxy)octadecanoate phosphohydrolase (HPODPH)
   Water + (9S,10S)-10-Hydroxy-9-(phosphonooxy)octadecanoate <-> (9S,10S)-9,10-Dihydroxyoctadecanoate + proton + hydrogenphosphate  (cytoplasm)
   Genes: WP_004151656.1

20. Palmitoyl-CoA:retinol O-acyltransferase (PCOAAT)
   O2 + Palmitoyl-CoA (n-C16:0CoA) + All-trans-Retinol -> Retinyl Palmitate + Coenzyme A + Water  (cytoplasm)
   Genes: WP_002913722.1 or WP_002913196.1 or J054_RS00975

Genes: J054_RS00790, J054_RS13690, J054_RS07600, J054_RS11085, J054_RS20925, WP_004151639.1, WP_004152058.1, J054_RS15620, WP_004151578.1, WP_004151182.1, WP_002913358.1, WP_004151558.1, WP_002916052.1, J054_RS17075, WP_002895166.1, WP_002886900.1, J054_RS10480, J054_RS04095, J054_RS04075, J054_RS01925, WP_004151123.1, J054_RS20920, J054_RS00795, WP_071526697.1, J054_RS11090, WP_004151181.1, WP_004151656.1, WP_002899289.1, J054_RS04080, J054_RS20505, WP_002913722.1, WP_002913196.1, J054_RS00975